TRUNC_050 (petemeng/metagenomics-best-practices): D-galactarate degradation I
Organism: an organism or community that the file does not name
3 reactions and 1 gene.

reaction | equation | compartment | EC | gene rule | PMID
rxn01280_c0: (R)-Glycerate:NAD+ oxidoreductase | H+ + Tartronate semialdehyde + NADH → NAD + Glycerate | cytosol | 1.1.1.60 | TRUNC_050__k141_21507_34 | -
rxn08647_c0: ATP:(R)-glycerate 2-phosphotransferase | ATP + Glycerate → H+ + ADP + 2-Phospho-D-glycerate | cytosol | 2.7.1.165 | - | -
rxn01281_c0: (R)-Glycerate:NADP+ oxidoreductase | H+ + Tartronate semialdehyde + NADPH → NADP + Glycerate | cytosol | 1.1.1.60 | TRUNC_050__k141_21507_34 | -